One subsystem of iCHO3K_cho_generic (LewisLabUCSD/iCHO3K), a genome-scale metabolic model of an organism or community that the file does not name: 2173 reactions and 347 genes (part 4 of 13).

418. Glycoside-Pentoside-Hexuronide (GPH):Cation Symporter TCDB:2.A.28.1.1
   2 sodium [extracellular space] + sulfochenodeoxycholate [extracellular space] => 2 sodium [cytosol] + sulfochenodeoxycholate [cytosol]
   Genes: 100756998

419. bicarbonate transport (Na/HCO3 2:1 cotransport)
   bicarbonate [extracellular space] + 2 sodium [extracellular space] <=> bicarbonate [cytosol] + 2 sodium [cytosol]

420. Transport by OATP1B Carriers into Extracellular Space
   bicarbonate [cytosol] + coproporphyrin i [extracellular space] => bicarbonate [extracellular space] + coproporphyrin i [cytosol]
   Genes: 100774298 or 100774298

421. Transport by Atb Binding Cassette Transporter ABCc2 into Extracellular Space
   atp c10h12n5o13p3 [cytosol] + h2o [cytosol] + coproporphyrin i [cytosol] => H+ [cytosol] + phosphate [cytosol] + adp c10h12n5o10p2 [cytosol] + coproporphyrin i [extracellular space]
   Genes: 100689220

422. bicarbonate transport (Na/HCO3 cotransport)
   bicarbonate [extracellular space] + sodium [extracellular space] <=> bicarbonate [cytosol] + sodium [cytosol]
   Genes: 100770901 or 100766143

423. Transport by OATP1B Carriers into Extracellular Space
   bicarbonate [cytosol] + coproporphyrin iii [extracellular space] => bicarbonate [extracellular space] + coproporphyrin iii [cytosol]
   Genes: 100774298 or 100774298 or 100763633

424. Transport by Atb Binding Cassette Transporter ABCc2 into Extracellular Space
   atp c10h12n5o13p3 [cytosol] + h2o [cytosol] + coproporphyrin iii [cytosol] => H+ [cytosol] + phosphate [cytosol] + adp c10h12n5o10p2 [cytosol] + coproporphyrin iii [extracellular space]
   Genes: 100689220 or 100768549

425. hyocholic acid transport via bicarbonate countertransport
   bicarbonate [cytosol] + hyocholic acid; gamma-muricholate [extracellular space] <=> bicarbonate [extracellular space] + hyocholic acid; gamma-muricholate [cytosol]
   Genes: 100774298 or 100751085 or 100753765

426. Isochenodeoxycholic acid transport via bicarbonate countertransport
   bicarbonate [cytosol] + isochenodeoxycholic acid; 3beta,7alpha-dihydroxy-5beta-cholanic acid [extracellular space] <=> bicarbonate [extracellular space] + isochenodeoxycholic acid; 3beta,7alpha-dihydroxy-5beta-cholanic acid [cytosol]
   Genes: 100774298 or 100751085 or 100753765

427. Isocholic acid transport via bicarbonate countertransport
   bicarbonate [cytosol] + isochenodeoxycholic acid; 3beta,7alpha,12alpha-trihydroxy-5beta-cholanic acid [extracellular space] <=> bicarbonate [extracellular space] + isochenodeoxycholic acid; 3beta,7alpha,12alpha-trihydroxy-5beta-cholanic acid [cytosol]
   Genes: 100774298 or 100751085 or 100753765

428. Lithocholic acid 3-sulfate transport via bicarbonate countertransport
   bicarbonate [cytosol] + lithocholic acid 3-sulfate [extracellular space] <=> bicarbonate [extracellular space] + lithocholic acid 3-sulfate [cytosol]
   Genes: 100774298

429. leukotriene C4 transport via bicarbonate countertransport
   bicarbonate [cytosol] + leukotriene c4 er [extracellular space] <=> bicarbonate [extracellular space] + leukotriene c4 er [cytosol]
   Genes: 100774298

430. prostaglandin transport via bicarbonate countertransport
   bicarbonate [cytosol] + prostaglandin d2 [extracellular space] <=> bicarbonate [extracellular space] + prostaglandin d2 [cytosol]
   Genes: 100771580

431. prostaglandin transport via bicarbonate countertransport
   bicarbonate [cytosol] + prostaglandin e1 [extracellular space] <=> bicarbonate [extracellular space] + prostaglandin e1 [cytosol]
   Genes: 100760145 or 100771580

432. prostaglandin transport via bicarbonate countertransport
   bicarbonate [cytosol] + prostaglandin e2 [extracellular space] <=> bicarbonate [extracellular space] + prostaglandin e2 [cytosol]
   Genes: 100771487 or 100771780 or 100774298 or 100756146 or 100763633 or 100760145 or 100771580

433. Prostaglandin H2 transport
   bicarbonate [cytosol] + prostaglandin h2 [extracellular space] <=> bicarbonate [extracellular space] + prostaglandin h2 [cytosol]

434. Prostaglandin I2 transport
   bicarbonate [cytosol] + prostaglandin i2 [extracellular space] <=> bicarbonate [extracellular space] + prostaglandin i2 [cytosol]

435. Taurocholic acid 3-sulfate transport via bicarbonate countertransport
   bicarbonate [cytosol] + taurocholic acid 3-sulfate [extracellular space] <=> bicarbonate [extracellular space] + taurocholic acid 3-sulfate [cytosol]
   Genes: 100774298

436. Taurochenodeoxycholic acid 3-sulfate transport via bicarbonate countertransport
   bicarbonate [cytosol] + taurochenodeoxycholic acid 3-sulfate [extracellular space] <=> bicarbonate [extracellular space] + taurochenodeoxycholic acid 3-sulfate [cytosol]
   Genes: 100774298

437. taurocholate transport via bicarbonate countertransport
   bicarbonate [cytosol] + taurocholic acid c26h45no7s [extracellular space] <=> bicarbonate [extracellular space] + taurocholic acid c26h45no7s [cytosol]
   Genes: 100771487 or 100771780 or 100774298 or 100763633 or 100756146

438. Taurodeoxycholic acid 3-sulfate transport via bicarbonate countertransport
   bicarbonate [cytosol] + taurodeoxycholic acid 3-sulfate [extracellular space] <=> bicarbonate [extracellular space] + taurodeoxycholic acid 3-sulfate [cytosol]
   Genes: 100774298

439. taurohyocholic acid transport via bicarbonate countertransport
   bicarbonate [cytosol] + taurohyocholic acid; n-(3alpha,6alpha,7alpha-trihydroxy-5beta-cholan-24-oyl)taurine [extracellular space] <=> bicarbonate [extracellular space] + taurohyocholic acid; n-(3alpha,6alpha,7alpha-trihydroxy-5beta-cholan-24-oyl)taurine [cytosol]
   Genes: 100774298 or 100774298 or 100751085 or 100753765

440. T4 transport via bicarbonate countertransport
   bicarbonate [cytosol] + l-thyroxine [extracellular space] <=> bicarbonate [extracellular space] + l-thyroxine [cytosol]
   Genes: 100771487 or 100771780 or 100774298 or 100772065 or 100763633 or 100756146

441. T3 transport via bicarbonate countertransport
   bicarbonate [cytosol] + triiodothyronine [extracellular space] <=> bicarbonate [extracellular space] + triiodothyronine [cytosol]
   Genes: 100771487 or 100771780 or 100774298 or 100756146 or 100759262 or 100772065

442. Tauroursodeoxycholic acid 3-sulfate transport via bicarbonate countertransport
   bicarbonate [cytosol] + tauroursodeoxycholic acid 3-sulfate [extracellular space] <=> bicarbonate [extracellular space] + tauroursodeoxycholic acid 3-sulfate [cytosol]
   Genes: 100774298

443. Ursocholic acid transport via bicarbonate countertransport
   bicarbonate [cytosol] + ursocholic acid; 3alpha,7beta,12alpha-trihydroxy-5beta-cholan-24-oic acid; 3alpha,7beta,12alpha-trihydroxy-5beta-cholanic acid; 7beta-hydroxyisocholic acid; 7-epicholic acid [extracellular space] <=> bicarbonate [extracellular space] + ursocholic acid; 3alpha,7beta,12alpha-trihydroxy-5beta-cholan-24-oic acid; 3alpha,7beta,12alpha-trihydroxy-5beta-cholanic acid; 7beta-hydroxyisocholic acid; 7-epicholic acid [cytosol]
   Genes: 100774298 or 100774298 or 100751085 or 100753765

444. Ursodeoxycholic acid 3-sulfate transport via bicarbonate countertransport
   bicarbonate [cytosol] + ursodeoxycholic acid 3-sulfate [extracellular space] <=> bicarbonate [extracellular space] + ursodeoxycholic acid 3-sulfate [cytosol]
   Genes: 100774298

445. Zinc (Zn+2) transport via bicarbonate countertransport
   bicarbonate [cytosol] + zinc [extracellular space] <=> bicarbonate [extracellular space] + zinc [cytosol]
   Genes: 100752281

446. Resistance-Nodulation-Cell Division (RND) TCDB:2.A.60.1.14
   reduced glutathione [cytosol] + bicarbonate [cytosol] + taurocholic acid c26h45no7s [extracellular space] <=> bicarbonate [extracellular space] + reduced glutathione [extracellular space] + taurocholic acid c26h45no7s [cytosol]
   Genes: 100771780

447. Resistance-Nodulation-Cell Division (RND) TCDB:2.A.60.1.14
   reduced glutathione [cytosol] + bicarbonate [cytosol] + taurochenodeoxycholate [extracellular space] <=> bicarbonate [extracellular space] + reduced glutathione [extracellular space] + taurochenodeoxycholate [cytosol]
   Genes: 100771780

448. Resistance-Nodulation-Cell Division (RND) TCDB:2.A.60.1.14
   reduced glutathione [cytosol] + bicarbonate [cytosol] + l-thyroxine [extracellular space] <=> bicarbonate [extracellular space] + reduced glutathione [extracellular space] + l-thyroxine [cytosol]
   Genes: 100771780

449. Resistance-Nodulation-Cell Division (RND) TCDB:2.A.60.1.14
   reduced glutathione [cytosol] + bicarbonate [cytosol] + triiodothyronine [extracellular space] <=> bicarbonate [extracellular space] + reduced glutathione [extracellular space] + triiodothyronine [cytosol]
   Genes: 100771780

450. Resistance-Nodulation-Cell Division (RND) TCDB:2.A.60.1.14
   reduced glutathione [cytosol] + bicarbonate [cytosol] + prostaglandin e2 [extracellular space] <=> bicarbonate [extracellular space] + reduced glutathione [extracellular space] + prostaglandin e2 [cytosol]
   Genes: 100771780

451. Resistance-Nodulation-Cell Division (RND) TCDB:2.A.60.1.5
   reduced glutathione [cytosol] + bicarbonate [cytosol] + leukotriene c4 er [extracellular space] <=> bicarbonate [extracellular space] + reduced glutathione [extracellular space] + leukotriene c4 er [cytosol]
   Genes: 100774298

452. Resistance-Nodulation-Cell Division (RND) TCDB:2.A.60.1.5
   reduced glutathione [cytosol] + bicarbonate [cytosol] + leukotriene e4 cytosol [extracellular space] <=> bicarbonate [extracellular space] + reduced glutathione [extracellular space] + leukotriene e4 cytosol [cytosol]
   Genes: 100774298

453. Resistance-Nodulation-Cell Division (RND) TCDB:2.A.60.1.14
   reduced glutathione [cytosol] + bicarbonate [cytosol] + histamine extracellular [extracellular space] <=> histamine extracellular [cytosol] + bicarbonate [extracellular space] + reduced glutathione [extracellular space]
   Genes: 100771780

454. Resistance-Nodulation-Cell Division (RND) TCDB:2.A.60.1.14
   reduced glutathione [cytosol] + bicarbonate [cytosol] + norepinephrine [extracellular space] <=> bicarbonate [extracellular space] + reduced glutathione [extracellular space] + norepinephrine [cytosol]
   Genes: 100771780

455. Resistance-Nodulation-Cell Division (RND) TCDB:2.A.60.1.14
   reduced glutathione [cytosol] + bicarbonate [cytosol] + serotonin [extracellular space] <=> bicarbonate [extracellular space] + reduced glutathione [extracellular space] + serotonin [cytosol]
   Genes: 100771780

456. Resistance-Nodulation-Cell Division (RND) TCDB:2.A.60.1.2
   reduced glutathione [cytosol] + bicarbonate [cytosol] + arachidonic acid [extracellular space] <=> bicarbonate [extracellular space] + reduced glutathione [extracellular space] + arachidonic acid [cytosol]
   Genes: 100771580

457. Transport of Arachidonic acid
   arachidonic acid [extracellular space] <=> arachidonic acid [cytosol]
   Genes: 100774029

458. fatty acid electroneutral transport
   sodium [cytosol] + arachidonic acid [cytosol] <=> sodium [extracellular space] + arachidonic acid [extracellular space]
   Genes: 100765567

459. Arachidonate (N-C18:1) Transport by FATP
   atp c10h12n5o13p3 [cytosol] + CoA [cytosol] + arachidonic acid [extracellular space] => amp c10h12n5o7p [cytosol] + diphosphate [cytosol] + c20:4-coa [cytosol]
   Genes: 100774950 or 100765865 or 100765055

460. ATP-binding Cassette (ABC) TCDB:3.A.1.211.1
   atp c10h12n5o13p3 [cytosol] + h2o [cytosol] + arachidonic acid [cytosol] => H+ [cytosol] + phosphate [cytosol] + adp c10h12n5o10p2 [cytosol] + arachidonic acid [extracellular space]
   Genes: 100761226

461. Resistance-Nodulation-Cell Division (RND) TCDB:2.A.60.1.2
   reduced glutathione [cytosol] + bicarbonate [cytosol] + leukotriene d4 er [extracellular space] <=> bicarbonate [extracellular space] + reduced glutathione [extracellular space] + leukotriene d4 er [cytosol]
   Genes: 100771580

462. Resistance-Nodulation-Cell Division (RND) TCDB:2.A.60.1.2
   reduced glutathione [cytosol] + bicarbonate [cytosol] + w-hydroxyl arachidonic acid [extracellular space] <=> bicarbonate [extracellular space] + reduced glutathione [extracellular space] + w-hydroxyl arachidonic acid [cytosol]
   Genes: 100771580

463. Resistance-Nodulation-Cell Division (RND) TCDB:2.A.60.1.2
   reduced glutathione [cytosol] + bicarbonate [cytosol] + leukotriene a4 cytosol [extracellular space] <=> bicarbonate [extracellular space] + reduced glutathione [extracellular space] + leukotriene a4 cytosol [cytosol]
   Genes: 100771580

464. Resistance-Nodulation-Cell Division (RND) TCDB:2.A.60.1.2
   reduced glutathione [cytosol] + bicarbonate [cytosol] + leukotriene b4(1-) [extracellular space] <=> bicarbonate [extracellular space] + reduced glutathione [extracellular space] + 5,12-dihydroxy-6,8,10,14-eicosatetraenoic acid [cytosol]
   Genes: 100771580

465. Resistance-Nodulation-Cell Division (RND) TCDB:2.A.60.1.2
   reduced glutathione [cytosol] + bicarbonate [cytosol] + leukotriene f4 cytosol [extracellular space] <=> bicarbonate [extracellular space] + reduced glutathione [extracellular space] + leukotriene f4 cytosol [cytosol]
   Genes: 100771580

466. Resistance-Nodulation-Cell Division (RND) TCDB:2.A.60.1.2
   reduced glutathione [cytosol] + bicarbonate [cytosol] + prostaglandin a1(1-) [extracellular space] <=> bicarbonate [extracellular space] + reduced glutathione [extracellular space] + prostaglandin a1(1-) [cytosol]
   Genes: 100771580

467. Organic anion transporter 5 Utilized transport
   prostaglandin a1(1-) [extracellular space] <=> prostaglandin a1(1-) [cytosol]

468. Resistance-Nodulation-Cell Division (RND) TCDB:2.A.60.1.2
   reduced glutathione [cytosol] + bicarbonate [cytosol] + prostaglandin a2 [extracellular space] <=> bicarbonate [extracellular space] + reduced glutathione [extracellular space] + prostaglandin a2 [cytosol]
   Genes: 100771580

469. Resistance-Nodulation-Cell Division (RND) TCDB:2.A.60.1.2
   reduced glutathione [cytosol] + bicarbonate [cytosol] + prostaglandin-b1 [extracellular space] <=> bicarbonate [extracellular space] + reduced glutathione [extracellular space] + prostaglandin-b1 [cytosol]
   Genes: 100771580

470. Resistance-Nodulation-Cell Division (RND) TCDB:2.A.60.1.2
   reduced glutathione [cytosol] + bicarbonate [cytosol] + prostaglandin-b2 [extracellular space] <=> bicarbonate [extracellular space] + reduced glutathione [extracellular space] + prostaglandin-b2 [cytosol]
   Genes: 100771580

471. Resistance-Nodulation-Cell Division (RND) TCDB:2.A.60.1.2
   reduced glutathione [cytosol] + bicarbonate [cytosol] + prostaglandin c1(1-) [extracellular space] <=> bicarbonate [extracellular space] + reduced glutathione [extracellular space] + prostaglandin c1(1-) [cytosol]
   Genes: 100771580

472. Organic anion transporter 5 Utilized transport
   prostaglandin c1(1-) [extracellular space] <=> prostaglandin c1(1-) [cytosol]

473. Resistance-Nodulation-Cell Division (RND) TCDB:2.A.60.1.2
   reduced glutathione [cytosol] + bicarbonate [cytosol] + prostaglandin c2 [extracellular space] <=> bicarbonate [extracellular space] + reduced glutathione [extracellular space] + prostaglandin c2 [cytosol]
   Genes: 100771580

474. Resistance-Nodulation-Cell Division (RND) TCDB:2.A.60.1.2
   reduced glutathione [cytosol] + bicarbonate [cytosol] + prostaglandin-d1 [extracellular space] <=> bicarbonate [extracellular space] + reduced glutathione [extracellular space] + prostaglandin-d1 [cytosol]
   Genes: 100771580

475. Organic anion transporter 5 Utilized transport
   prostaglandin-d1 [extracellular space] <=> prostaglandin-d1 [cytosol]

476. Resistance-Nodulation-Cell Division (RND) TCDB:2.A.60.1.2
   reduced glutathione [cytosol] + bicarbonate [cytosol] + prostaglandin d2 [extracellular space] <=> bicarbonate [extracellular space] + reduced glutathione [extracellular space] + prostaglandin d2 [cytosol]
   Genes: 100771580

477. Resistance-Nodulation-Cell Division (RND) TCDB:2.A.60.1.2
   reduced glutathione [cytosol] + bicarbonate [cytosol] + prostaglandin-d3 [extracellular space] <=> bicarbonate [extracellular space] + reduced glutathione [extracellular space] + prostaglandin-d3 [cytosol]
   Genes: 100771580

478. Organic anion transporter 5 Utilized transport
   prostaglandin-d3 [extracellular space] <=> prostaglandin-d3 [cytosol]

479. Resistance-Nodulation-Cell Division (RND) TCDB:2.A.60.1.2
   reduced glutathione [cytosol] + bicarbonate [cytosol] + prostaglandin e1 [extracellular space] <=> bicarbonate [extracellular space] + reduced glutathione [extracellular space] + prostaglandin e1 [cytosol]
   Genes: 100771580

480. Resistance-Nodulation-Cell Division (RND) TCDB:2.A.60.1.2
   reduced glutathione [cytosol] + bicarbonate [cytosol] + prostaglandin e3 [extracellular space] <=> bicarbonate [extracellular space] + reduced glutathione [extracellular space] + prostaglandin e3 [cytosol]
   Genes: 100771580

481. Organic anion transporter 5 Utilized transport
   prostaglandin e3 [extracellular space] <=> prostaglandin e3 [cytosol]
   Genes: 100758921

482. Resistance-Nodulation-Cell Division (RND) TCDB:2.A.60.1.2
   reduced glutathione [cytosol] + bicarbonate [cytosol] + prostaglandin-f1alpha [extracellular space] <=> bicarbonate [extracellular space] + reduced glutathione [extracellular space] + prostaglandin-f1alpha [cytosol]
   Genes: 100771580

483. Organic anion transporter 5 Utilized transport
   prostaglandin-f1alpha [extracellular space] <=> prostaglandin-f1alpha [cytosol]

484. Resistance-Nodulation-Cell Division (RND) TCDB:2.A.60.1.2
   reduced glutathione [cytosol] + bicarbonate [cytosol] + prostaglandin f2alpha [extracellular space] <=> bicarbonate [extracellular space] + reduced glutathione [extracellular space] + prostaglandin f2alpha [cytosol]
   Genes: 100771580

485. Resistance-Nodulation-Cell Division (RND) TCDB:2.A.60.1.2
   reduced glutathione [cytosol] + bicarbonate [cytosol] + prostaglandin-f2beta [extracellular space] <=> bicarbonate [extracellular space] + reduced glutathione [extracellular space] + prostaglandin-f2beta [cytosol]
   Genes: 100771580

486. Organic anion transporter 5 Utilized transport
   prostaglandin-f2beta [extracellular space] <=> prostaglandin-f2beta [cytosol]

487. Resistance-Nodulation-Cell Division (RND) TCDB:2.A.60.1.2
   reduced glutathione [cytosol] + bicarbonate [cytosol] + prostaglandin-g2 [extracellular space] <=> bicarbonate [extracellular space] + reduced glutathione [extracellular space] + prostaglandin-g2 [cytosol]
   Genes: 100771580

488. Organic anion transporter 5 Utilized transport
   prostaglandin-g2 [extracellular space] <=> prostaglandin-g2 [cytosol]

489. Resistance-Nodulation-Cell Division (RND) TCDB:2.A.60.1.2
   reduced glutathione [cytosol] + bicarbonate [cytosol] + prostaglandin h2 [extracellular space] <=> bicarbonate [extracellular space] + reduced glutathione [extracellular space] + prostaglandin h2 [cytosol]
   Genes: 100771580

490. Resistance-Nodulation-Cell Division (RND) TCDB:2.A.60.1.2
   reduced glutathione [cytosol] + bicarbonate [cytosol] + prostaglandin i2 [extracellular space] <=> bicarbonate [extracellular space] + reduced glutathione [extracellular space] + prostaglandin i2 [cytosol]
   Genes: 100771580

491. Organic anion transporter 5 Utilized transport
   prostaglandin i2 [extracellular space] <=> prostaglandin i2 [cytosol]
   Genes: 100758921

492. Organic anion transporter 5 Utilized transport
   prostaglandin h2 [extracellular space] <=> prostaglandin h2 [cytosol]
   Genes: 100758921

493. prostaglandin uniport
   prostaglandin f2alpha [extracellular space] <=> prostaglandin f2alpha [cytosol]
   Genes: 100761164 or 100763203

494. prostaglandine E1 transport (ATP-dependent)
   atp c10h12n5o13p3 [cytosol] + h2o [cytosol] + prostaglandin e1 [cytosol] => H+ [cytosol] + phosphate [cytosol] + adp c10h12n5o10p2 [cytosol] + prostaglandin e1 [extracellular space]
   Genes: 100766754

495. Organic anion transporter 5 Utilized transport
   prostaglandin e1 [extracellular space] <=> prostaglandin e1 [cytosol]
   Genes: 100758921

496. Organic anion transporter 5 Utilized transport
   prostaglandin d2 [extracellular space] <=> prostaglandin d2 [cytosol]
   Genes: 100758921

497. Organic anion transporter 5 Utilized transport
   prostaglandin c2 [extracellular space] <=> prostaglandin c2 [cytosol]
   Genes: 100758921

498. Organic anion transporter 5 Utilized transport
   prostaglandin-b2 [extracellular space] <=> prostaglandin-b2 [cytosol]
   Genes: 100758921

499. Organic anion transporter 5 Utilized transport
   prostaglandin-b1 [extracellular space] <=> prostaglandin-b1 [cytosol]
   Genes: 100758921

500. Organic anion transporter 5 Utilized transport
   prostaglandin a2 [extracellular space] <=> prostaglandin a2 [cytosol]
   Genes: 100758921

501. leukotriene F4 transport
   leukotriene f4 cytosol [extracellular space] <=> leukotriene f4 cytosol [cytosol]

502. leukotriene B4 transport
   atp c10h12n5o13p3 [cytosol] + h2o [cytosol] + leukotriene b4(1-) [extracellular space] <=> H+ [cytosol] + phosphate [cytosol] + adp c10h12n5o10p2 [cytosol] + 5,12-dihydroxy-6,8,10,14-eicosatetraenoic acid [cytosol]
   Genes: 100766754

503. leukotriene A4 transport
   leukotriene a4 cytosol [extracellular space] <=> leukotriene a4 cytosol [cytosol]

504. Organic anion transporter 5 Utilized transport
   w-hydroxyl arachidonic acid [extracellular space] <=> w-hydroxyl arachidonic acid [cytosol]
   Genes: 100758921

505. leukotriene D4 transport
   leukotriene d4 er [extracellular space] <=> leukotriene d4 er [cytosol]

506. Serotonin Transport by Ent4
   H+ [extracellular space] + serotonin [extracellular space] <=> H+ [cytosol] + serotonin [cytosol]
   Genes: 100758998

507. Seratonin reversible transport in via sodium symport/potassium antiport (1:2)
   2 sodium [extracellular space] + 2 potassium [cytosol] + serotonin [extracellular space] <=> serotonin [cytosol] + 2 sodium [cytosol] + 2 potassium [extracellular space]
   Genes: 100754706

508. H+/K+ gastric/non-gastric P-ATPase and ABC ATPase, EC 3.6.3.10, 3.6.3.12
   atp c10h12n5o13p3 [cytosol] + h2o [cytosol] + potassium [extracellular space] => phosphate [cytosol] + H+ [extracellular space] + adp c10h12n5o10p2 [cytosol] + potassium [cytosol]
   Genes: (100767384 and 100750430) or (100750430 and 100765522)

509. D-aspartate transport via Na, H symport and K antiport
   H+ [extracellular space] + 3 sodium [extracellular space] + d-aspartate(1-) [extracellular space] + potassium [cytosol] => H+ [cytosol] + 3 sodium [cytosol] + d-aspartate(1-) [cytosol] + potassium [extracellular space]
   Genes: 100770833 or 100760895 or 100689464 or 100752285 or 100767052

510. D-aspartate transport, extracellular
   d-aspartate(1-) [cytosol] <=> d-aspartate(1-) [extracellular space]

511. KHte
   H+ [cytosol] + potassium [extracellular space] <=> H+ [extracellular space] + potassium [cytosol]

512. L-aspartate transport via Na, H symport and K antiport
   H+ [extracellular space] + 3 sodium [extracellular space] + potassium [cytosol] + l-aspartate(1-) [extracellular space] => l-aspartate(1-) [cytosol] + H+ [cytosol] + 3 sodium [cytosol] + potassium [extracellular space]
   Genes: 100760895 or 100752285 or 100689464 or 100770833 or 100767052

513. diffusion of aspartate into blood
   l-aspartate(1-) [cytosol] <=> l-aspartate(1-) [extracellular space]

514. aspartate intake by system ASCT-1 transporter
   l-proline [cytosol] + sodium [extracellular space] + l-aspartate(1-) [extracellular space] => l-aspartate(1-) [cytosol] + sodium [cytosol] + l-proline [extracellular space]

515. HMR 9617
   sodium [extracellular space] + l-proline [extracellular space] + chloride [extracellular space] => l-proline [cytosol] + sodium [cytosol] + chloride [cytosol]
   Genes: 100764967

516. glutamate intake by system ASCT-1 transporter
   l-proline [cytosol] + l-glutamate(1-) [extracellular space] + sodium [extracellular space] => l-glutamate(1-) [cytosol] + sodium [cytosol] + l-proline [extracellular space]

517. L-cystine/L-glutamate exchanger
   l-glutamate(1-) [cytosol] + l-cystine [extracellular space] <=> l-cystine [cytosol] + l-glutamate(1-) [extracellular space]
   Genes: 100764546 and 100689315

518. Glutamate transport via Na, H symport and K antiport
   H+ [extracellular space] + l-glutamate(1-) [extracellular space] + 3 sodium [extracellular space] + potassium [cytosol] => H+ [cytosol] + l-glutamate(1-) [cytosol] + 3 sodium [cytosol] + potassium [extracellular space]
   Genes: 100760895 or 100752285 or 100689464 or 100770833 or 100767052

519. L-glutamate secretion via secretory vesicle (ATP driven), EC 3.6.3.21
   atp c10h12n5o13p3 [cytosol] + h2o [cytosol] + l-glutamate(1-) [cytosol] => H+ [cytosol] + phosphate [cytosol] + adp c10h12n5o10p2 [cytosol] + l-glutamate(1-) [extracellular space]

520. Orotate-Glutamate Antiport
   l-glutamate(1-) [cytosol] + orotate c5h3n2o4 [extracellular space] <=> l-glutamate(1-) [extracellular space] + orotate c5h3n2o4 [cytosol]
   Genes: 100757046

521. Glutamate extracellular major facillitator
   l-glutamate(1-) [extracellular space] + sodium [extracellular space] => l-glutamate(1-) [cytosol] + sodium [cytosol]
   Genes: 100752560

522. urate transport
   (s)-lactate [cytosol] + orotate c5h3n2o4 [extracellular space] <=> (s)-lactate [extracellular space] + orotate c5h3n2o4 [cytosol]
   Genes: 100756772

523. Transport of 15-Keto-Prostaglandin F2A, Lactate Antiport
   15-keto-prostaglandin f2a [cytosol] + (s)-lactate [extracellular space] <=> (s)-lactate [cytosol] + 15-keto-prostaglandin f2a [extracellular space]
   Genes: 100757367

524. HMR 9622
   (s)-lactate [cytosol] + urate c5h4n4o3 [extracellular space] => (s)-lactate [extracellular space] + urate c5h4n4o3 [cytosol]
   Genes: 100756772

525. L-lactate reversible transport via proton symport
   H+ [extracellular space] + (s)-lactate [extracellular space] <=> H+ [cytosol] + (s)-lactate [cytosol]
   Genes: 100768407 or 100756769 or 100775004 or 100772122 or 100689246

526. L-lactate reversible transport via sodium symport
   sodium [extracellular space] + (s)-lactate [extracellular space] <=> (s)-lactate [cytosol] + sodium [cytosol]
   Genes: 100773217

527. L-lactate reversible transport via sodium symport
   2 sodium [extracellular space] + (s)-lactate [extracellular space] <=> (s)-lactate [cytosol] + 2 sodium [cytosol]
   Genes: 100773217 or 100760313

528. Major Facilitator(MFS) TCDB:2.A.1.13.1
   (s)-lactate [cytosol] + pyruvate [extracellular space] <=> pyruvate [cytosol] + (s)-lactate [extracellular space]
   Genes: 100775004

529. 2-oxoglutarate/Lactate extracellular transport
   (s)-lactate [cytosol] + 2-oxoglutarate [extracellular space] <=> 2-oxoglutarate [cytosol] + (s)-lactate [extracellular space]
   Genes: 100775004

530. 2-oxoglutarate/Butyrate extracellular transport
   2-oxoglutarate [extracellular space] + butyrate (n-c4:0) [cytosol] <=> 2-oxoglutarate [cytosol] + butyrate (n-c4:0) [extracellular space]
   Genes: 100775004

531. 2-oxoglutarate/retinoate extracellular transport
   2-oxoglutarate [extracellular space] + retinoate [cytosol] <=> 2-oxoglutarate [cytosol] + retinoate [extracellular space]
   Genes: 100775004

532. Formate/retinoate extracellular transport
   formate [extracellular space] + retinoate [cytosol] <=> formate [cytosol] + retinoate [extracellular space]
   Genes: 100775004

533. Formate/Lactate extracellular transport
   (s)-lactate [cytosol] + formate [extracellular space] <=> formate [cytosol] + (s)-lactate [extracellular space]
   Genes: 100775004

534. Formate/Butyrate extracellular transport
   butyrate (n-c4:0) [cytosol] + formate [extracellular space] <=> formate [cytosol] + butyrate (n-c4:0) [extracellular space]
   Genes: 100775004

535. butyrate transport by SMCT1
   sodium [extracellular space] + butyrate (n-c4:0) [extracellular space] <=> sodium [cytosol] + butyrate (n-c4:0) [cytosol]
   Genes: 100773217

536. Butyrate transport via proton symport, reversible
   H+ [extracellular space] + butyrate (n-c4:0) [extracellular space] <=> H+ [cytosol] + butyrate (n-c4:0) [cytosol]
   Genes: 100775004

537. HMR_0155
   butyrate (n-c4:0) [extracellular space] <=> butyrate (n-c4:0) [cytosol]
   Genes: 100774029 or 100761139 or 100774950 or 100765055 or 100752129 or 100754451 or 100769104 or 100752143 or 100762553 or 100765865 or 100767370 or 100760812 or 100761683 or 100761969

538. Major Facilitator(MFS) TCDB:2.A.1.13.1
   butyrate (n-c4:0) [cytosol] + pyruvate [extracellular space] <=> pyruvate [cytosol] + butyrate (n-c4:0) [extracellular space]
   Genes: 100775004

539. Major Facilitator(MFS) TCDB:2.A.1.13.1
   butyrate (n-c4:0) [cytosol] + propionate (n-c3:0) [extracellular space] <=> butyrate (n-c4:0) [extracellular space] + propionate (n-c3:0) [cytosol]
   Genes: 100775004

540. Butyrate/Acetoacetate extracellular transport
   (s)-lactate [extracellular space] + butyrate (n-c4:0) [cytosol] <=> (s)-lactate [cytosol] + butyrate (n-c4:0) [extracellular space]
   Genes: 100775004

541. Butyrate/retinoate extracellular transport
   butyrate (n-c4:0) [extracellular space] + retinoate [cytosol] <=> butyrate (n-c4:0) [cytosol] + retinoate [extracellular space]
   Genes: 100775004

542. Butyrate/3-hydroxybutyrate extracellular transport
   (r)-3-hydroxybutanoate [cytosol] + butyrate (n-c4:0) [extracellular space] <=> (r)-3-hydroxybutanoate [extracellular space] + butyrate (n-c4:0) [cytosol]
   Genes: 100775004

543. Formate/3-hydroxybutyrate extracellular transport
   (r)-3-hydroxybutanoate [cytosol] + formate [extracellular space] <=> formate [cytosol] + (r)-3-hydroxybutanoate [extracellular space]
   Genes: 100775004

544. Major Facilitator(MFS) TCDB:2.A.1.13.1
   (r)-3-hydroxybutanoate [cytosol] + propionate (n-c3:0) [extracellular space] <=> (r)-3-hydroxybutanoate [extracellular space] + propionate (n-c3:0) [cytosol]
   Genes: 100775004

545. 3-hydroxybutyrate/lactate extracellular transport
   (s)-lactate [extracellular space] + (r)-3-hydroxybutanoate [cytosol] <=> (s)-lactate [cytosol] + (r)-3-hydroxybutanoate [extracellular space]
   Genes: 100775004

546. 3-hydroxybutyrate/retinoate extracellular transport
   (r)-3-hydroxybutanoate [cytosol] + retinoate [extracellular space] <=> (r)-3-hydroxybutanoate [extracellular space] + retinoate [cytosol]
   Genes: 100775004

547. Major Facilitator(MFS) TCDB:2.A.1.13.1
   retinoate [cytosol] + propionate (n-c3:0) [extracellular space] <=> propionate (n-c3:0) [cytosol] + retinoate [extracellular space]
   Genes: 100775004

548. Propionate Transport by Smct1
   sodium [extracellular space] + propionate (n-c3:0) [extracellular space] <=> sodium [cytosol] + propionate (n-c3:0) [cytosol]
   Genes: 100773217

549. Major Facilitator(MFS) TCDB:2.A.1.13.1
   propionate (n-c3:0) [cytosol] + pyruvate [extracellular space] <=> pyruvate [cytosol] + propionate (n-c3:0) [extracellular space]
   Genes: 100775004

550. Propionate transport, diffusion
   propionate (n-c3:0) [extracellular space] => propionate (n-c3:0) [cytosol]

551. Major Facilitator(MFS) TCDB:2.A.1.13.1
   (s)-lactate [cytosol] + propionate (n-c3:0) [extracellular space] <=> (s)-lactate [extracellular space] + propionate (n-c3:0) [cytosol]
   Genes: 100775004

552. Lactate/retinoate extracellular transport
   (s)-lactate [extracellular space] + retinoate [cytosol] <=> (s)-lactate [cytosol] + retinoate [extracellular space]
   Genes: 100775004

553. urate export from cytosol
   urate c5h4n4o3 [cytosol] => urate c5h4n4o3 [extracellular space]
   Genes: 100754527

554. ATP-binding Cassette (ABC) TCDB:3.A.1.208.7
   atp c10h12n5o13p3 [cytosol] + h2o [cytosol] + urate c5h4n4o3 [cytosol] => H+ [cytosol] + phosphate [cytosol] + adp c10h12n5o10p2 [cytosol] + urate c5h4n4o3 [extracellular space]
   Genes: 100766754

555. Postulated ortorate transport reaction
   orotate c5h3n2o4 [extracellular space] <=> orotate c5h3n2o4 [cytosol]

556. Na+/K+ exchanging ATPase, EC 3.6.3.9
   atp c10h12n5o13p3 [cytosol] + h2o [cytosol] + 3 sodium [cytosol] + 2 potassium [extracellular space] => H+ [cytosol] + phosphate [cytosol] + adp c10h12n5o10p2 [cytosol] + 3 sodium [extracellular space] + 2 potassium [cytosol]
   Genes: (100760718 and 100758209) or (100760718 and 100763191) or (100760718 and 100763478) or (100760718 and 100771378) or (100757379 and 100758209) or (100757379 and 100763191) or (100757379 and 100763478) or (100757379 and 100771378) or (100765669 and 100758209) or (100765669 and 100763191) or (100765669 and 100763478) or (100765669 and 100771378)

557. Na+/Ca2+-K+ exchange
   4 sodium [cytosol] + potassium [extracellular space] + calcium [extracellular space] <=> 4 sodium [extracellular space] + calcium [cytosol] + potassium [cytosol]
   Genes: 100773154 or 100758236 or 100764911 or 100752949 or 100762640

558. calcium (Ca+2) transport out via proton antiport (periplasm)
   H+ [extracellular space] + calcium [cytosol] => H+ [cytosol] + calcium [extracellular space]
   Genes: 100764264

559. calcium / sodium antiporter (1:3), reversible
   3 sodium [extracellular space] + calcium [cytosol] <=> 3 sodium [cytosol] + calcium [extracellular space]
   Genes: 100765404 or 100760799 or 100765653

560. Na+/Ca2+-NH4+ exchange
   ammonium [extracellular space] + 4 sodium [cytosol] + calcium [extracellular space] <=> ammonium [cytosol] + 4 sodium [extracellular space] + calcium [cytosol]
   Genes: 100773154 or 100758236 or 100764911 or 100752949 or 100762640

561. Ca ATPase
   atp c10h12n5o13p3 [cytosol] + h2o [cytosol] + 2 calcium [cytosol] => phosphate [cytosol] + H+ [extracellular space] + adp c10h12n5o10p2 [cytosol] + 2 calcium [extracellular space]
   Genes: 100759670 or 100764868 or 100764066 or 100753233

562. HMR_9580
   calcium [cytosol] + 4 li+ [extracellular space] => calcium [extracellular space] + 4 li+ [cytosol]
   Genes: 100771144

563. Utilized transport
   potassium [cytosol] => potassium [extracellular space]
   Genes: (100770058 and 100764394) or (100770058 and 100769198) or (100764690 and 100764394) or (100764690 and 100769198)

564. Transport of Proline via Pat4
   l-proline [extracellular space] <=> l-proline [cytosol]
   Genes: 100752115

565. L-proline reversible transport via proton symport
   H+ [extracellular space] + l-proline [extracellular space] <=> H+ [cytosol] + l-proline [cytosol]
   Genes: 100765800 or 100766093 or 100759799

566. Proline transport (sodium symport) (2:1)
   2 sodium [extracellular space] + l-proline [extracellular space] <=> l-proline [cytosol] + 2 sodium [cytosol]
   Genes: 100764967

567. Na+/Proline-L symporter, reversible
   sodium [extracellular space] + l-proline [extracellular space] <=> l-proline [cytosol] + sodium [cytosol]
   Genes: 100758864

568. Amino Acid-Polyamine-Organocation (APC) TCDB:2.A.3.8.1
   l-proline [cytosol] + glycine [extracellular space] <=> glycine [cytosol] + l-proline [extracellular space]
   Genes: 100768667

569. D-alanine/glycine reversible exchange
   glycine [cytosol] + d-alanine [extracellular space] <=> glycine [extracellular space] + d-alanine [cytosol]
   Genes: 100769905 and 100689315

570. exit of D-alanine from the enterocytes
   d-alanine [cytosol] => d-alanine [extracellular space]

571. D-alanine/glutamine reversible exchange
   l-glutamine [cytosol] + d-alanine [extracellular space] <=> d-alanine [cytosol] + l-glutamine [extracellular space]
   Genes: 100769905 and 100689315

572. D-alanine transport via proton symport
   H+ [extracellular space] + d-alanine [extracellular space] <=> H+ [cytosol] + d-alanine [cytosol]
   Genes: 100765800 or 100766093 or 100759799

573. L-alanine/glutamine reversible exchange
   l-glutamine [cytosol] + l-alanine [extracellular space] <=> l-alanine [cytosol] + l-glutamine [extracellular space]
   Genes: 100769905 and 100689315

574. L-alanine/glycine reversible exchange
   glycine [cytosol] + l-alanine [extracellular space] <=> l-alanine [cytosol] + glycine [extracellular space]
   Genes: 100769905 and 100689315

575. Transport of Alanine via Pat4
   l-alanine [extracellular space] <=> l-alanine [cytosol]
   Genes: 100752115

576. L-alanine reversible transport via proton symport
   H+ [extracellular space] + l-alanine [extracellular space] <=> H+ [cytosol] + l-alanine [cytosol]
   Genes: 100765800 or 100766093 or 100759799

577. Alanine-Sodium symporter, reversible
   sodium [extracellular space] + l-alanine [extracellular space] <=> l-alanine [cytosol] + sodium [cytosol]
   Genes: 100758864 or 100769158 or (100762288 and 100772552) or (100762288 and 100772257)

578. Alanine transport (Na, H coupled)
   H+ [cytosol] + sodium [extracellular space] + l-alanine [extracellular space] <=> l-alanine [cytosol] + H+ [extracellular space] + sodium [cytosol]
   Genes: 100767098

Subsystem: TRANSPORT, EXTRACELLULAR